Amino sugar and nucleotide sugar metabolism in Saccharomyces cerevisiae S288C
Subsystem of Model Exported from COBRA Toolbox (hongzhonglu/yeast_GEM_multi_omics_analysis), a genome-scale metabolic model of Saccharomyces cerevisiae S288C. It holds 6 reactions and 7 genes.

1. chitin synthase (r_0272)
   UDP-N-acetyl-alpha-D-glucosamine -> chitin + H+ + UDP  (cytoplasm)
   Genes: CHS3 [YBR023C] or CHS2 [YBR038W] or CHS1 [YNL192W]

2. phosphoacetylglucosamine mutase (r_0882)
   N-acetyl-D-glucosamine 6-phosphate <-> N-acetyl-alpha-D-glucosamine 1-phosphate  (cytoplasm)
   Genes: PCM1 [YEL058W]

3. phosphoglucosamine mutase (r_0890)
   alpha-D-glucosamine 1-phosphate <-> alpha-D-glucosamine 6-phosphate  (cytoplasm)
   Genes: PCM1 [YEL058W]

4. glucosamine-6-phosphate deaminase (r_0465)
   alpha-D-glucosamine 6-phosphate + H2O -> ammonium + D-fructose 6-phosphate  (cytoplasm)

5. NADH:ferricytochrome-b5 oxidoreductase (r_4196)
   NADH + 2 Ferricytochrome b5 <-> H+ + NAD + 2 Ferrocytochrome b5  (cytoplasm)
   Genes: CBR1 [YIL043C] or PGA3 [YML125C]
   Note: added after new annotation (PR #142)

6. NADH-cytochrome b5 reductase 1 (EC 1.6.2.2) (Microsomal cytochrome b reductase) (P35) (r_4197)
   NADH + 2 Ferricytochrome b5 <-> H+ + NAD + 2 Ferrocytochrome b5  (cytoplasm)
   Genes: CBR1 [YIL043C] or MCR1 [YKL150W] or PGA3 [YML125C]
   Note: added after new annotation (PR #142)

Genes: CHS3, CHS2, CHS1, PCM1, CBR1, PGA3, MCR1